One subsystem of AGORA2 Escherichia coli KTE85, a genome-scale metabolic model of Escherichia coli KTE85, version 2.01: 4 reactions and 4 genes.

1. NADH:hydroxylamine oxidoreductase
   H2O + NAD+ + Ammonium ⇌ 2 H+ + Hydroxylamine + NADH  (cytosol)
   Genes: WP_000458842.1 or WGO_RS19735

2. nitric oxide dioxygenase, EC 1.14.12.17
   NADH + 2 Nitric oxide + 2 O2 → H+ + NAD+ + 2 Nitrate  (cytosol)
   Genes: 1169364.3.2731_88.peg

3. nitric oxide dioxygenase, EC 1.14.12.17
   NADPH + 2 Nitric oxide + 2 O2 → H+ + NADP+ + 2 Nitrate  (cytosol)
   Genes: 1169364.3.2731_88.peg

4. Ureidoglycolate hydrolase, EC 3.5.3.19
   H2O + 2 H+ + (-)-Ureidoglycolate → CO2 + glyoxylate + 2 Ammonium  (cytosol)
   Genes: WGO_RS23105

Genes: WP_000458842.1, WGO_RS19735, 1169364.3.2731_88.peg, WGO_RS23105

Subsystem: Nitrogen metabolism